One subsystem of Path2Models BMID000000140840, a genome-scale metabolic model of Helicobacter pylori (strain G27): 11 reactions and 13 genes.
The model assigns no subsystems; reactions are grouped by the KEGG pathway of their KEGG reaction, so a group may be only a fragment of its pathway. Arrows are two-way because the pipeline did not curate directions.

1. ATP:FMN adenylyltransferase, EC 2.7.7.2
   H(+) + ATP + flavin mononucleotide ⇌ diphosphate(3-) + FAD  (intracellular)
   Genes: HPG27_343 or MetaCyc_GC38_353_MONOMER
   KEGG R00161

2. GTP 7,8-8,9-dihydrolase (diphosphate-forming), EC 3.5.4.25
   3 H2O + GTP ⇌ 2 H(+) + diphosphate(3-) + formate + 2,5-diamino-4-hydroxy-6-(5-phosphonatoribosylamino)pyrimidine(3-)  (intracellular)
   Genes: HPG27_758 or HPG27_760 or MetaCyc_GC38_771_MONOMER or MetaCyc_GC38_773_MONOMER
   KEGG R00425

3. 2,5-Diamino-6-hydroxy-4-(5-phosphoribosylamino)-pyrimidine 2-aminohydrolase, EC 3.5.4.26
   H(+) + H2O + 2,5-diamino-4-hydroxy-6-(5-phosphonatoribosylamino)pyrimidine(3-) ⇌ NH4(+) + 5-amino-6-(5-phospho-D-ribosylamino)uracil  (intracellular)
   Genes: HPG27_1429 or MetaCyc_GC38_1471_MONOMER
   KEGG R03459

4. 5-amino-6-(5-phosphoribitylamino)uracil:NADP+ 1'-oxidoreductase, EC 1.1.1.193
   H(+) + 5-amino-6-(5-phospho-D-ribosylamino)uracil + NADPH ⇌ 5-amino-6-(5-phospho-D-ribitylamino)uracil + NADP(+)  (intracellular)
   Genes: HPG27_1429 or MetaCyc_GC38_1471_MONOMER
   KEGG R03458

5. R07280, EC 3.1.3.-
   5-amino-6-(D-ribitylamino)uracil + phosphate ⇌ 5-amino-6-(5-phospho-D-ribitylamino)uracil + H2O  (intracellular)
   KEGG R07280

6. FMNH2:NADP+ oxidoreductase, EC 1.5.1.-, 1.5.1.29, 1.5.1.38, 1.5.1.39
   2 H(+) + flavin mononucleotide + NADPH ⇌ FMNH2 + NADP(+)  (intracellular)
   Genes: MetaCyc_GC38_616_MONOMER
   KEGG R05706

7. D-ribulose 5-phosphate formate-lyase (L-3,4-dihydroxybutan-2-one 4-phosphate-forming), EC 4.1.99.12
   H(+) + 1-deoxy-L-glycero-tetrulose 4-phosphate + formate ⇌ D-ribulose 5-phosphate(2-)  (intracellular)
   Genes: HPG27_760 or MetaCyc_GC38_773_MONOMER
   KEGG R07281

8. ATP:riboflavin 5'-phosphotransferase, EC 2.7.1.26
   H(+) + flavin mononucleotide + ADP ⇌ riboflavin + ATP  (intracellular)
   Genes: HPG27_343 or MetaCyc_GC38_353_MONOMER
   KEGG R00549

9. 6,7-Dimethyl-8-(1-D-ribityl)lumazine:6,7-dimethyl-8-(1-D-ribityl)lumazine 2,3-butanediyltransferase, EC 2.5.1.9
   H(+) + riboflavin + 5-amino-6-(D-ribitylamino)uracil ⇌ H(+) + 2 6,7-dimethyl-8-(1-D-ribityl)lumazine  (intracellular)
   Genes: HPG27_1511 or MetaCyc_GC38_1554_MONOMER
   KEGG R00066

10. 5-amino-6-(D-ribitylamino)uracil butanedionetransferase, EC 2.5.1.78, 2.5.1.9
   H(+) + 6,7-dimethyl-8-(1-D-ribityl)lumazine + 2 H2O + phosphate ⇌ H(+) + 1-deoxy-L-glycero-tetrulose 4-phosphate + 5-amino-6-(D-ribitylamino)uracil  (intracellular)
   Genes: HPG27_2 or MetaCyc_GC38_2_MONOMER
   KEGG R04457

11. CTP:riboflavin 5'-phosphotransferase, EC 2.7.1.161
   H(+) + CDP + flavin mononucleotide ⇌ riboflavin + CTP(3-)  (intracellular)
   Genes: HPG27_343
   KEGG R08574

Subsystem: Riboflavin metabolism